One subsystem of EMBL GEMs Bradyrhizobium elkanii WSM2783, a genome-scale metabolic model of Bradyrhizobium elkanii WSM2783: 6 reactions and 3 genes.
The model file names no subsystems; reactions are grouped by the subsystem or pathway that their identifiers have in BiGG, VMH, KEGG or MetaCyc, so a group may be only a fragment of its pathway.

1. Cyanate transport via proton symport
   Cyanate [extracellular space] + H+ [extracellular space] => Cyanate [cytosol] + H+ [cytosol]

2. D-galactarte transport via proton symport, reversible
   D-Galactarate [extracellular space] + H+ [extracellular space] <=> D-Galactarate [cytosol] + H+ [cytosol]

3. D-glucarate transport via proton symport, reversible
   D-Glucarate [extracellular space] + H+ [extracellular space] <=> D-Glucarate [cytosol] + H+ [cytosol]
   Genes: WP_063623448.1

4. 3-hydroxycinnamic acid transport via proton symport, reversible
   3-hydroxycinnamic acid [extracellular space] + H+ [extracellular space] <=> 3-hydroxycinnamic acid [cytosol] + H+ [cytosol]
   Genes: WP_028162339.1

5. 3-(3-hydroxyphenyl)propionate transport via proton symport, reversible
   3-(3-hydroxy-phenyl)propionate [extracellular space] + H+ [extracellular space] <=> 3-(3-hydroxy-phenyl)propionate [cytosol] + H+ [cytosol]
   Genes: WP_028162339.1

6. 3-phenylpropionate transport via proton symport, reversible
   H+ [extracellular space] + Phenylpropanoate [extracellular space] <=> H+ [cytosol] + Phenylpropanoate [cytosol]
   Genes: WP_028163607.1

Subsystem: Putative Transporters